Tyrosine metabolism in Bordetella parapertussis (strain Bpp5)
Subsystem of Path2Models BMID000000142348, a genome-scale metabolic model of Bordetella parapertussis (strain Bpp5). It holds 17 reactions and 23 genes.
The model assigns no subsystems; reactions are grouped by the KEGG pathway of their KEGG reaction, so a group may be only a fragment of its pathway. Arrows are two-way because the pipeline did not curate directions.

- 2 H(+) + succinate(2-) + NADPH <=> 4-oxobutanoate + H2O + NADP(+) in the intracellular. Succinate-semialdehyde:NADP+ oxidoreductase (EC 1.2.1.16, 1.2.1.79), encoded by BN117_0040 or BN117_0316 or BN117_1509 or BN117_2266.
- 2 H(+) + NADH(2-) + succinate(2-) <=> 4-oxobutanoate + H2O + NAD(+) in the intracellular. Succinate-semialdehyde:NAD+ oxidoreductase (EC 1.2.1.16, 1.2.1.24), encoded by BN117_0040 or BN117_0316 or BN117_1509 or BN117_2266.
- 3,4-dihydroxyphenylethyleneglycol + NAD(+) <=> H(+) + NADH(2-) + 3,4-dihydroxymandelaldehyde in the intracellular. 3,4-dihydroxyphenylethyleneglycol:NAD+ oxidoreductase (EC 1.1.1.1), encoded by BN117_4384.
- 4-oxobutanoate + pyruvate <=> 4-hydroxy-2-ketopimelate in the intracellular. 4-hydroxy-2-oxo-heptandioate succinate semialdehyde-lyase (pyruvate-forming) (EC 4.1.2.-, 4.1.2.n4), encoded by BN117_0698.
- 2-oxohept-3-enedioate + H2O <=> 4-hydroxy-2-ketopimelate in the intracellular. R04895 (EC 4.2.1.-), encoded by BN117_0697 or BN117_1345.
- H2O + 2-Oxohept-3-enedioate <=> 4-hydroxy-2-ketopimelate in the intracellular. R04131 (EC 4.2.1.-), encoded by BN117_0697 or BN117_1345.
- H(+) + 4-maleylacetoacetate <=> homogentisate + dioxygen in the intracellular. Homogentisate:oxygen 1,2-oxidoreductase (decyclizing) (EC 1.13.11.5), encoded by BN117_0838.
- CO(2) + homogentisate <=> 3-(4-hydroxyphenyl)pyruvate + dioxygen in the intracellular. 4-Hydroxyphenylpyruvate:oxygen oxidoreductase (hydroxylating,decarboxylating) (EC 1.13.11.27), encoded by BN117_0917.
- 2-oxoglutarate + L-tyrosine zwitterion <=> 3-(4-hydroxyphenyl)pyruvate + L-glutamate in the intracellular. L-tyrosine:2-oxoglutarate aminotransferase (EC 2.6.1.1, 2.6.1.5, 2.6.1.57, 2.6.1.9), encoded by BN117_3058 or BN117_3133 or BN117_3743 or BN117_2923 or BN117_4401 or BN117_2150 or BN117_3694.
- H(+) + H2O + dioxygen + L-tyrosine zwitterion <=> H(+) + NH4(+) + 3-(4-hydroxyphenyl)pyruvate + hydrogen peroxide in the intracellular. L-Tyrosine:oxygen oxidoreductase (deaminating) (EC 1.4.3.2), encoded by BN117_2150 or BN117_2923 or BN117_3058 or BN117_3133 or BN117_3694 or BN117_3743 or BN117_4401.
- pyruvate + L-tyrosine zwitterion <=> 3-(4-hydroxyphenyl)pyruvate + L-alanine zwitterion in the intracellular. L-tyrosine:pyruvate aminotransferase (EC 2.6.1.58), encoded by BN117_2150 or BN117_2923 or BN117_3058 or BN117_3133 or BN117_3694 or BN117_3743 or BN117_4401.
- H(+) + 5-Carboxymethyl-2-hydroxymuconic semialdehyde <=> dioxygen + (3,4-dihydroxyphenyl)acetate in the intracellular. 3,4-Dihydroxyphenylacetate:oxygen 2,3-oxidoreductase (decyclizing) (EC 1.13.11.15), encoded by BN117_0695.
- (3E)-5-oxopent-3-ene-1,2,5-tricarboxylate <=> 5-Carboxy-2-oxohept-3-enedioate in the intracellular. 5-Carboxymethyl-2-hydroxymuconate delta2,delta4-2-oxo,delta3-isomerase (EC 5.3.3.10), encoded by BN117_0696.
- H(+) + 5-Carboxy-2-oxohept-3-enedioate <=> CO(2) + 2-oxohept-3-enedioate in the intracellular. 5-oxopent-3-ene-1,2,5-tricarboxylate carboxy-lyase (EC 4.1.1.68), encoded by BN117_0692 or BN117_0693.
- 2-oxohept-3-enedioate <=> 2-Oxohept-3-enedioate in the intracellular. R04134 (EC 5.3.3.-), encoded by BN117_0692 or BN117_0693.
- H2O + 4-fumarylacetoacetate(2-) <=> H(+) + acetoacetate + fumarate(2-) in the intracellular. 4-fumarylacetoacetate fumarylhydrolase (EC 3.7.1.2), encoded by BN117_0837.
- H2O + 3-fumarylpyruvate <=> H(+) + pyruvate + fumarate(2-) in the intracellular. 3-fumarylpyruvate fumarylhydrolase (EC 3.7.1.-, 3.7.1.20, 3.7.1.5), encoded by BN117_1969.

Genes: BN117_0917, BN117_0040, BN117_0316, BN117_1509, BN117_2266, BN117_4384, BN117_0838, BN117_0695, BN117_3058, BN117_3133, BN117_3743, BN117_2923, BN117_4401, BN117_2150, BN117_3694, BN117_0696, BN117_0692, BN117_0693, BN117_0697, BN117_1345, BN117_0698, BN117_0837, BN117_1969